A1 (SystemsBioinformatics/pub-data): map00020
Organism: an organism or community that the file does not name
9 reactions and 15 genes.

1. Fumarase (FUM), EC 4.2.1.2
   H2O + Fumarate <-> L-Malate  (cytosol)
   Genes: BP0248

2. Malate dehydrogenase (MDH), EC 1.1.1.299, 1.1.1.37
   L-Malate + NAD+ <-> Oxaloacetate + H+ + NADH  (cytosol)
   Genes: BP2365

3. Citrate synthase (CS), EC 2.3.3.1, 2.3.3.16, 2.3.3.3
   H2O + Oxaloacetate + Acetyl-CoA -> Citrate + H+ + CoA  (cytosol)
   Genes: BP2358

4. Aconitase (half-reaction A, Citrate hydro-lyase) (ACONTa), EC 4.2.1.3
   Citrate <-> H2O + Cis-Aconitate  (cytosol)
   Genes: (BP2021) or (BP2014) or (BP2369)

5. Aconitase (half-reaction B, Isocitrate hydro-lyase) (ACONTb), EC 4.2.1.3
   Cis-Aconitate + H2O <-> Isocitrate  (cytosol)
   Genes: (BP2021) or (BP2014) or (BP2369)

6. Isocitrate dehydrogenase (NADP) (ICDHyr), EC 1.1.1.42
   NADP+ + Isocitrate <-> CO2 + 2-Oxoglutarate + NADPH  (cytosol)
   Genes: BP2488

7. 2-Oxogluterate dehydrogenase (AKGDH), EC 1.2.1.52, 1.2.4.2, 1.8.1.4
   2-Oxoglutarate + CoA + NAD+ -> NADH + CO2 + Succinyl-CoA  (cytosol)
   Genes: BP1124 and BP1125 and BP0995

8. Succinyl-CoA synthetase (ADP-forming) (SUCOAS), EC 6.2.1.5
   ATP C10H12N5O13P3 + CoA + Succinate <-> Phosphate + Succinyl-CoA + ADP C10H12N5O10P2  (cytosol)
   Genes: BP2541 and BP2540

9. Pyruvate dehydrogenase (PDH), EC 1.2.1, 1.2.1.51, 1.2.4.1
   CoA + NAD+ + Pyruvate -> CO2 + NADH + Acetyl-CoA  (cytosol)
   Genes: (BP0993 and BP0994 and BP0995) or (BP1121 and BP0994 and BP0995)

Genes: BP1124, BP1125, BP0995, BP2488, BP0248, BP2021, BP2014, BP2369, BP2358, BP2365, BP0993, BP0994, BP1121, BP2541, BP2540